76857.9 (emmamglass/PATHGENN): Toluene degradation
Organism: Fusobacterium polymorphum
5 reactions and 2 genes.
The model file names no subsystems; reactions are grouped by the subsystem or pathway that their identifiers have in BiGG, VMH, KEGG or MetaCyc, so a group may be only a fragment of its pathway.
The model names genes by KEGG entries, such as rer:RER_54220. These are probably homologs, not this organism's own genes.

1. 4-Methylmuconolactone lyase (decyclizing), EC 5.5.1.1, 5.5.1.7
   4-Methylmuconolactone -> H+ + 3-Methyl-cis,cis-muconate  (cytosol)
   Genes: rer:RER_54220

2. muconate cycloisomerase, EC 5.5.1.1
   3-Methyl-cis,cis-muconate + H+ <-> 3-Methylmuconolactone  (cytosol)
   Genes: rer:RER_54220

3. Dienelactone Hydrolase, EC 3.1.1.45
   2-Chloro-5-methyl-cis-dienelactone + H2O <-> 2-Chloro-5-methylmaleylacetate + H+  (cytosol)
   Genes: llu:AKJ09_01258

4. Dienelactone Hydrolase, EC 3.1.1.45
   3-Chloro-2-methylmaleylacetate + H+ -> 3-Chloro-2-methyldienelactone + H2O  (cytosol)
   Genes: llu:AKJ09_01258

5. 4-Hydroxybenzaldehyde:NADP+ oxidoreductase, EC 1.2.1.7
   p-Hydroxybenzaldehyde + H2O + NADP -> 4-Hydroxybenzoate + NADPH + 2 H+  (cytosol)

Genes: rer:RER_54220, llu:AKJ09_01258